Cardiolipin Biosynthesis CL(11:0/i-13:0/17:0/19:0) (SMP0187212)

Organism: Homo sapiens
Category: Metabolite Pathway / Metabolic

Summary:
Cardiolipin (CL) is an important component of the inner mitochondrial membrane where it constitutes about 20% of the total lipid composition. It is essential for the optimal function of numerous enzymes that are involved in mitochondrial energy metabolism (Wikipedia). Cardiolipin biosynthesis occurs mainly in the mitochondria, but there also exists an alternative synthesis route for CDP-diacylglycerol that takes place in the endoplasmic reticulum. This second route may supplement this pathway. All membrane-localized enzymes are coloured dark green in the image. First, dihydroxyacetone phosphate (or glycerone phosphate) from glycolysis is used by the cytosolic enzyme glycerol-3-phosphate dehydrogenase [NAD(+)] to synthesize sn-glycerol 3-phosphate. Second, the mitochondrial outer membrane enzyme glycerol-3-phosphate acyltransferase esterifies an acyl-group to the sn-1 position of sn-glycerol 3-phosphate to form 1-acyl-sn-glycerol 3-phosphate (lysophosphatidic acid or LPA). Third, the enzyme 1-acyl-sn-glycerol-3-phosphate acyltransferase converts LPA into phosphatidic acid (PA or 1,2-diacyl-sn-glycerol 3-phosphate) by esterifying an acyl-group to the sn-2 position of the glycerol backbone. PA is then transferred to the inner mitochondrial membrane to continue cardiolipin synthesis. Fourth, magnesium-dependent phosphatidate cytidylyltransferase catalyzes the conversion of PA into CDP-diacylglycerol. Fifth, CDP-diacylglycerol--glycerol-3-phosphate 3-phosphatidyltransferase synthesizes phosphatidylglycerophosphate (PGP). Sixth, phosphatidylglycerophosphatase and protein-tyrosine phosphatase dephosphorylates PGP to form phosphatidylglycerol (PG). Last, cardiolipin synthase catalyzes the synthesis of cardiolipin by transferring a phosphatidyl group from a second CDP-diacylglycerol to PG. It requires a divalent metal cation cofactor.

References:
PMID 16678169, PMID 21173190, PMID 22409430, PMID 18238778, PMID 24549054, PMID 7772607, PMID 14702039, PMID 17974005